pyridoxal 5'-phosphate salvage I in an organism or community that the file does not name
Subsystem of output_orthofinder_from_UTI89 (PaulineGHG/aucomana), a genome-scale metabolic model of an organism or community that the file does not name. It holds 5 reactions and 3 genes.

reaction | equation | compartment | EC | gene rule | PMID
PNKIN-RXN: pyridoxamine kinase | ATP + pyridoxine => H+ + ADP + pyridoxine 5'-phosphate | cytosol | - | (SF1661) or (SF2473) | -
PNPOXI-RXN: pyridoxamine 5'-phosphate oxidase | dioxygen + pyridoxine 5'-phosphate => hydrogen peroxide + pyridoxal 5'-phosphate | cytosol | - | SF1663 | -
PYRAMKIN-RXN: pyridoxamine kinase | ATP + pyridoxamine => H+ + ADP + pyridoxamine 5'-phosphate | cytosol | - | (SF1661) or (SF2473) | -
PMPOXI-RXN: pyridoxamine 5'-phosphate oxidase | dioxygen + H2O + pyridoxamine 5'-phosphate => ammonium + hydrogen peroxide + pyridoxal 5'-phosphate | cytosol | - | SF1663 | -
PYRIDOXKIN-RXN: pyridoxamine kinase | pyridoxal + ATP => pyridoxal 5'-phosphate + H+ + ADP | cytosol | - | (SF1661) or (SF2473) | -